263.91 (emmamglass/PATHGENN): Pyrimidine metabolism
Organism: Francisella tularensis
56 reactions and 40 genes.
The model file names no subsystems; reactions are grouped by the subsystem or pathway that their identifiers have in BiGG, VMH, KEGG or MetaCyc, so a group may be only a fragment of its pathway.
The model names genes by KEGG entries, such as ftu:FTT_0702. These are probably homologs, not this organism's own genes.

reaction | equation | compartment | EC | gene rule | PMID
rxn00707_c: ITP:cytidine 5'-phosphotransferase | ITP + Cytidine ⇌ CMP + H+ + IDP | cytosol | 2.7.1.48 | ftu:FTT_0702 or dva:DAD186_15460 | -
rxn00715_c: ITP:uridine 5'-phosphotransferase | ITP + Uridine ⇌ IDP + UMP + H+ | cytosol | 2.7.1.48 | ftu:FTT_0702 or dva:DAD186_15460 | -
rxn01679_c: dUTP:uridine 5'-phosphotransferase | dUTP + Uridine ⇌ dUDP + H+ + UMP | cytosol | 2.7.1.48 | ftu:FTT_0702 or dva:DAD186_15460 | -
rxn01370_c: dGTP:uridine 5'-phosphotransferase | dGTP + Uridine ⇌ dGDP + H+ + UMP | cytosol | 2.7.1.48 | ftu:FTT_0702 or dva:DAD186_15460 | -
rxn38833_c: GTP:uridine 5'-phosphotransferase | GTP + Uridine ⇌ GDP + H+ + UMP | cytosol | 2.7.1.48 | ftu:FTT_0702 or dva:DAD186_15460 | -
rxn00712_c: UTP:uridine 5'-phosphotransferase | UTP + Uridine ⇌ UDP + H+ + UMP | cytosol | 2.7.1.48 | ftu:FTT_0702 or dva:DAD186_15460 | -
rxn01674_c: dCTP:uridine 5'-phosphotransferase | Uridine + dCTP ⇌ H+ + UMP + dCDP | cytosol | 2.7.1.48 | ftu:FTT_0702 or dva:DAD186_15460 | -
rxn01516_c: dTTP:uridine 5'-phosphotransferase | Uridine + TTP ⇌ H+ + UMP + dTDP | cytosol | 2.7.1.48 | ftu:FTT_0702 or dva:DAD186_15460 | -
rxn38831_c: ATP:uridine 5'-phosphotransferase | ATP + Uridine ⇌ ADP + H+ + UMP | cytosol | 2.7.1.48 | ftu:FTT_0702 or dva:DAD186_15460 | -
rxn01129_c: dATP:uridine 5'-phosphotransferase | dATP + Uridine ⇌ H+ + UMP + dADP | cytosol | 2.7.1.48 | ftu:FTT_0702 or dva:DAD186_15460 | -
rxn32095_c: Ump Kinase | ATP + H+ + UMP ⇌ ADP + UDP | cytosol | 2.7.4.14, 2.7.4.22, 2.7.4.4 | ftl:FTL_1017 or ftl:FTL_0226 | -
rxn01128_c: dATP:cytidine 5'-phosphotransferase | dATP + Cytidine ⇌ dADP + CMP + H+ | cytosol | 2.7.1.48 | ftu:FTT_0702 or dva:DAD186_15460 | -
rxn01515_c: dTTP:cytidine 5'-phosphotransferase | TTP + Cytidine ⇌ dTDP + CMP + H+ | cytosol | 2.7.1.48 | ftu:FTT_0702 or dva:DAD186_15460 | -
rxn33672_c: Thymidylate Kinase | ATP + H+ + dTMP ⇌ ADP + dTDP | cytosol | 2.7.4.12, 2.7.4.13, 2.7.4.9 | ftl:FTL_1660 | -
rxn32898_c: Dtdp Phosphotransferase | ATP + dTDP ⇌ ADP + TTP | cytosol | 2.7.4.6 | ftl:FTL_1310 | -
rxn01705_c: dCTP:cytidine 5'-phosphotransferase | dCTP + Cytidine ⇌ CMP + dCDP + H+ | cytosol | 2.7.1.48 | ftu:FTT_0702 or dva:DAD186_15460 | -
rxn30430_c: 2'-Deoxycytidine diphosphate:oxidized-thioredoxin 2'-oxidoreductase | CDP + trdrd ⇌ H2O + dCDP + trdox | cytosol | 1.17.4.1 | fto:X557_05145 or wpi:WP0020 | -
rxn28376_c: Cytidylate Kinase | dCMP + ATP + H+ ⇌ ADP + dCDP | cytosol | 2.7.4.14, 2.7.4.25 | ftl:FTL_1017 | -
rxn32308_c: Dcdp Phosphotransferase | ATP + dCDP ⇌ ADP + dCTP | cytosol | 2.7.4.6 | ftl:FTL_1310 | -
rxn32567_c: Dctp Deaminase | H2O + H+ + dCTP ⇌ NH3 + dUTP | cytosol | 3.5.4.13 | ftu:FTT_0993c | -
rxn01706_c: dUTP:cytidine 5'-phosphotransferase | dUTP + Cytidine ⇌ CMP + H+ + dUDP | cytosol | 2.7.1.48 | ftu:FTT_0702 or dva:DAD186_15460 | -
rxn30447_c: ATP:dUMP phosphotransferase | ATP + H+ + dUMP ⇌ ADP + dUDP | cytosol | 2.7.4.4, 2.7.4.9 | ftl:FTL_1660 | -
rxn30431_c: 2'-Deoxyuridine 5'-diphosphate:oxidized-thioredoxin | UDP + trdrd ⇌ H2O + dUDP + trdox | cytosol | 1.17.4.1 | fto:X557_05145 or wpi:WP0020 | -
rxn33340_c: Dudp Phosphotransferase | ATP + dUDP ⇌ ADP + dUTP | cytosol | 2.7.4.6 | ftl:FTL_1310 | -
rxn32257_c: Dutp Pyrophosphatase | H2O + dUTP → PPi + 2 H+ + dUMP | cytosol | 3.6.1.19, 3.6.1.23 | cst:CLOST_0588 or ftu:FTT_0319 or pbq:C3V37_07720 or ftw:FTW_0367 | -
rxn32556_c: 5,10-Methylenetetrahydrofolate:dUMP C-methyltransferase | dUMP + 5-10-Methylenetetrahydrofolate → dTMP + Dihydrofolate | cytosol | 2.1.1.45 | fto:X557_03830 | -
rxn01143_c: ATP:thymidine 5'-phosphotransferase | Thymidine + ATP ⇌ dTMP + ADP + H+ | cytosol | 2.7.1.21 | ftl:FTL_0890 | -
rxn01518_c: ATP:deoxyuridine 5'-phosphotransferase | ATP + Deoxyuridine ⇌ ADP + H+ + dUMP | cytosol | 2.7.1.21 | ftl:FTL_0890 | -
rxn32758_c: Thioredoxin Reductase (Nadph) | trdox + NADPH + H+ ⇌ trdrd + NADP | cytosol | 1.6.4.5, 1.8.1.9 | mkn:MKAN_27165 or ftl:FTL_1571 or cthm:CFE_1006 or haly:HYG82_07210 | -
rxn01510_c: dGTP:cytidine 5'-phosphotransferase | dGTP + Cytidine ⇌ CMP + H+ + dGDP | cytosol | 2.7.1.48 | ftu:FTT_0702 or dva:DAD186_15460 | -
rxn00365_c: ATP:cytidine 5'-phosphotransferase | ATP + Cytidine ⇌ ADP + CMP + H+ | cytosol | 2.7.1.-, 2.7.1.213, 2.7.1.48 | ftu:FTT_0702 or dva:DAD186_15460 | -
rxn00369_c: GTP:cytidine 5'-phosphotransferase | GTP + Cytidine ⇌ GDP + CMP + H+ | cytosol | 2.7.1.-, 2.7.1.48 | ftu:FTT_0702 or dva:DAD186_15460 | -
rxn38060_c: CARBPSYN-RXN | H2CO3 + H2O + 2 ATP + L-Glutamine → Carbamoylphosphate + 2 ADP + Phosphate + L-Glutamate + 2 H+ | cytosol | 6.3.5.5 | amyt:AMYT_0887 or ftl:FTL_0029 or bpb:bpr_I2540 or haxi:HAALTHF_04080n or ftu:FTT_1663 | -
rxn35448_c: ASPCARBTRANS-RXN | L-Aspartate + Carbamoylphosphate → Phosphate + H+ + N-Carbamoyl-L-aspartate | cytosol | 2.1.3.2 | fto:X557_00175 | -
rxn35449_c: Dihydroorotase | N-Carbamoyl-L-aspartate + H+ ⇌ S-Dihydroorotate + H2O | cytosol | 3.5.2.3 | fto:X557_00200 | -
rxn01361_c: (S)-Dihydroorotate:Nad+ Oxidoreductase | NAD + S-Dihydroorotate ⇌ Orotate + NADH + H+ | cytosol | 1.3.1.14, 1.3.3.2 | mfv:Mfer_1154 or mhaz:BHR79_06370 | -
rxn31423_c: (S)-dihydroorotate:quinone oxidoreductase | Chinone + S-Dihydroorotate ⇌ Quinol + Orotate | cytosol | 1.3.5.2 | fto:X557_00260 | -
rxn15049_c: Cytidine-5'-Monophosphate Phosphoribohydrolase | H2O + CMP ⇌ Cytosine + alpha-D-Ribose 5-phosphate | cytosol | 3.2.2.10 | prr:AT705_21860 | -
rxn01800_c: Deoxycytidine aminohydrolase | Deoxycytidine + H2O + H+ ⇌ Deoxyuridine + NH3 | cytosol | 3.5.4.14, 3.5.4.5 | ftu:FTT_1327 | -
rxn01799_c: deoxyuridine:orthophosphate 2-deoxy-D-ribosyltransferase | Phosphate + Deoxyuridine ⇌ Uracil + deoxyribose-1-phosphate | cytosol | 2.4.2.1, 2.4.2.23, 2.4.2.3 | ftu:FTT_1326 or ftw:FTW_1473 | -
rxn01366_c: Uridine:Phosphate Alpha-D-Ribosyltransferase | Phosphate + Uridine ⇌ Uracil + Ribose 1-phosphate | cytosol | 2.4.2.2, 2.4.2.3 | ftu:FTT_1326 | -
rxn29942_c: UMP diphosphorylase | Uracil + PRPP → PPi + H+ + UMP | cytosol | 2.4.2.9 | ftl:FTL_1520 | -
rxn33463_c: Cytidine Deaminase | H2O + H+ + Cytidine ⇌ NH3 + Uridine | cytosol | 3.5.4.5 | ftu:FTT_1327 | -
rxn27766_c: Cytidylate Kinase | ATP + CMP + H+ ⇌ ADP + CDP | cytosol | 2.7.4.14, 2.7.4.25 | ftl:FTL_1017 | -
rxn32981_c: ATP:CDP phosphotransferase | ATP + CDP ⇌ ADP + CTP | cytosol | 2.7.4.6 | ftl:FTL_1310 | -
rxn00407_c: CTP aminohydrolase | H2O + CTP + H+ ⇌ NH3 + UTP | cytosol | 3.5.4.13 | ftu:FTT_0993c | -
rxn00368_c: UTP:cytidine 5'-phosphotransferase | UTP + Cytidine ⇌ UDP + CMP + H+ | cytosol | 2.7.1.48 | ftu:FTT_0702 or dva:DAD186_15460 | -
rxn33242_c: CTP synthase | H2O + ATP + L-Glutamine + UTP → ADP + Phosphate + L-Glutamate + CTP + 2 H+ | cytosol | 6.3.4.2 | ftl:FTL_1311 or hhm:BN341_18130 | -
rxn32058_c: Utp:Ammonia Ligase (Adp-Forming) | ATP + NH3 + UTP → ADP + Phosphate + CTP + 2 H+ | cytosol | 6.3.4.2 | ftl:FTL_1311 or hhm:BN341_18130 | -
rxn33550_c: ATP:UDP phosphotransferase | ATP + UDP ⇌ ADP + UTP | cytosol | 2.7.4.6 | ftl:FTL_1310 | -
rxn00107_c: Atp:2'-Deoxy-5-Hydroxymethylcytidine-5'-Diphosphate Phosphotransferase | 2'-Deoxy-5-hydroxymethylcytidine-5'-diphosphate + ATP ⇌ 2'-Deoxy-5-hydroxymethylcytidine-5'-triphosphate + ADP | cytosol | 2.7.4.6 | ftl:FTL_1310 | -
rxn16149_c: 3-Hydroxypropionate:Nadp+ Oxidoreductase | Hydracrylic acid + NADP ⇌ 3-Oxopropanoate + NADPH + H+ | cytosol | 1.1.1.-, 1.1.1.298 | rti:DC20_03130 | -
rxn00714_c: P1,P4-Bis(5'-Uridyl)-Tetraphosphate Uridylohydrolase | UppppU + H2O → UTP + H+ + UMP | cytosol | 3.6.1.17 | bdc:DOE51_10590 | -
rxn16794_c: (Z)-3-ureidoacrylate-peracid amidohydrolase | (2Z)-3-(carbamoylamino)prop-2-eneperoxoic acid + H2O ⇌ (2Z)-3-aminoprop-2-eneperoxoic acid + H+ + Carbamate | cytosol | 3.5.1.-, 3.5.1.110 | pds:CAY62_05685 | -
rxn16826_c: Ureidoacrylate Amidohydrolase | (2Z)-3-(carbamoylamino)prop-2-enoate + H2O → (2Z)-3-aminoprop-2-enoate + H+ + Carbamate | cytosol | 3.5.1.110 | pds:CAY62_05685 | -
rxn38244_c: ODCase | Orotidylic acid + H+ → CO2 + UMP | cytosol | 4.1.1.23 | fto:X557_00255 | -